# Biosynthesis of nucleotide sugars - Tenebrio molitor (yellow mealworm)
KEGG pathway tmol01250
Organism: Tenebrio molitor (yellow mealworm) (Eukaryotes > Animals > Insects > Coleoptera)
Derived from the reference map by orthology, which does not show that the pathway is active here.
Only part of this genome's gene assignments is listed here.
Class: Pathway map

UDP-GlcNAc biosynthesis, eukaryotes, Fru-6P => UDP-GlcNAc (module M00892, complete in this genome):
1) D-Fructose 6-phosphate => D-Glucosamine 6-phosphate. L-Glutamine + D-Fructose 6-phosphate <=> L-Glutamate + D-Glucosamine 6-phosphate (R00768, EC 2.6.1.16). Catalysed by glutamine---fructose-6-phosphate transaminase (isomerizing): 138136388.
2) D-Glucosamine 6-phosphate => N-Acetyl-D-glucosamine 6-phosphate. Acetyl-CoA + D-Glucosamine 6-phosphate <=> CoA + N-Acetyl-D-glucosamine 6-phosphate (R02058, EC 2.3.1.4). Catalysed by glucosamine-phosphate N-acetyltransferase: Gnpnat (138124736).
3) N-Acetyl-D-glucosamine 6-phosphate <=> N-Acetyl-alpha-D-glucosamine 1-phosphate (R08193, EC 5.4.2.3). Catalysed by phosphoacetylglucosamine mutase: nst (138125396).
4) N-Acetyl-alpha-D-glucosamine 1-phosphate => UDP-N-acetyl-alpha-D-glucosamine. UTP + N-Acetyl-alpha-D-glucosamine 1-phosphate <=> Diphosphate + UDP-N-acetyl-alpha-D-glucosamine (R00416, EC 2.7.7.23). Catalysed by UDP-N-acetylglucosamine/UDP-N-acetylgalactosamine diphosphorylase: 138140014.

UDP-Glc biosynthesis, Glc => UDP-Glc (module M00549, complete in this genome):
1) alpha-D-Glucose => alpha-D-Glucose 6-phosphate. Reaction R01786 or R02189.
2) alpha-D-Glucose 6-phosphate => D-Glucose 1-phosphate. D-Glucose 1-phosphate <=> alpha-D-Glucose 6-phosphate (R00959, EC 5.4.2.2). Catalysed by phosphoglucomutase: Pgm1 (138127717); phosphoglucomutase / phosphopentomutase: Pgm2a (138126275).
3) D-Glucose 1-phosphate => UDP-glucose. UTP + D-Glucose 1-phosphate <=> Diphosphate + UDP-glucose (R00289, EC 2.7.7.9). Catalysed by UTP--glucose-1-phosphate uridylyltransferase: UGP (138124102).

UDP-Gal biosynthesis, Gal => UDP-Gal (module M00554, complete in this genome):
1) alpha-D-Galactose => alpha-D-Galactose 1-phosphate. ATP + alpha-D-Galactose <=> ADP + alpha-D-Galactose 1-phosphate (R01092, EC 2.7.1.6). Catalysed by galactokinase: 138139139.
2) alpha-D-Galactose 1-phosphate => UDP-alpha-D-galactose. UDP-glucose + alpha-D-Galactose 1-phosphate <=> D-Glucose 1-phosphate + UDP-alpha-D-galactose (R00955, EC 2.7.7.12). Catalysed by UDPglucose--hexose-1-phosphate uridylyltransferase: Galt (138129305).

GDP-L-Fuc biosynthesis, GDP-Man => GDP-L-Fuc (module M01016, complete in this genome):
1) GDP-mannose => GDP-4-dehydro-6-deoxy-D-mannose. GDP-mannose <=> GDP-4-dehydro-6-deoxy-D-mannose + H2O (R00888, EC 4.2.1.47). Catalysed by GDPmannose 4,6-dehydratase: Gmd (138122257).
2) GDP-4-dehydro-6-deoxy-D-mannose => GDP-L-fucose. GDP-L-fucose + NADP+ <=> GDP-4-dehydro-6-deoxy-D-mannose + NADPH + H+ (R05692, EC 1.1.1.271). Catalysed by GDP-L-fucose synthase: Gmer (138128443).

GDP-Man biosynthesis, Man => GDP-Man (module M01015, complete in this genome):
1) D-Mannose => D-Mannose 6-phosphate. Reaction R01326.
2) D-Mannose 6-phosphate <=> D-Mannose 1-phosphate (R01818, EC 5.4.2.8). Catalysed by phosphomannomutase: Pmm2 (138138589).
3) D-Mannose 1-phosphate => GDP-mannose. GTP + D-Mannose 1-phosphate <=> Diphosphate + GDP-mannose (R00885, EC 2.7.7.13). Catalysed by mannose-1-phosphate guanylyltransferase: Gmppa (138124144), Gmppb (138128029).

UDP-Xyl/L-Ara biosynthesis, UDP-Glc => UDP-Xyl => UDP-L-Ala (module M00997, partly present):
1) UDP-glucose => UDP-glucuronate. UDP-glucose + H2O + 2 NAD+ <=> UDP-glucuronate + 2 NADH + 2 H+ (R00286, EC 1.1.1.22). Catalysed by UDPglucose 6-dehydrogenase: sgl (138141484).
2) UDP-glucuronate => UDP-D-xylose. UDP-glucuronate <=> UDP-D-xylose + CO2 (R01384, EC 4.1.1.35). Catalysed by UDP-glucuronate decarboxylase: Uxs (138131616).
3) UDP-D-xylose <=> UDP-L-arabinose. Reaction R01473.

Further reactions:
- N-Acetyl-D-mannosamine 6-phosphate => N-Acetylneuraminate 9-phosphate. N-Acetylneuraminate 9-phosphate + Orthophosphate <=> N-Acetyl-D-mannosamine 6-phosphate + Phosphoenolpyruvate + H2O (R04435, EC 2.5.1.56, 2.5.1.57). Catalysed by sialic acid synthase: NANS (138134526).
- N-Acetylneuraminate 9-phosphate => N-Acetylneuraminate. N-Acetylneuraminate 9-phosphate + H2O <=> N-Acetylneuraminate + Orthophosphate (R01805, EC 3.1.3.29). Catalysed by N-acylneuraminate-9-phosphatase: 138122858.
- N-Acetyl-alpha-D-galactosamine 1-phosphate => UDP-N-acetyl-D-galactosamine. UTP + N-Acetyl-alpha-D-galactosamine 1-phosphate <=> Diphosphate + UDP-N-acetyl-D-galactosamine (R10183, EC 2.7.7.83). Catalysed by UDP-N-acetylglucosamine/UDP-N-acetylgalactosamine diphosphorylase: 138140014.
- D-Mannose 6-phosphate => 3-Deoxy-D-glycero-D-galacto-non-2-ulopyranosonate 9-phosphate. Phosphoenolpyruvate + D-Mannose 6-phosphate + H2O <=> 3-Deoxy-D-glycero-D-galacto-non-2-ulopyranosonate 9-phosphate + Orthophosphate (R11439, EC 2.5.1.132). Catalysed by sialic acid synthase: NANS.
- myo-Inositol => D-Glucuronate. myo-Inositol + Oxygen <=> D-Glucuronate + H2O (R01184, EC 1.13.99.1). Catalysed by inositol oxygenase: Miox (138128820).
- N-Acetyl-D-glucosamine => N-Acetyl-D-glucosamine 6-phosphate. ATP + N-Acetyl-D-glucosamine <=> ADP + N-Acetyl-D-glucosamine 6-phosphate (R01201, EC 2.7.1.59). Catalysed by N-acetylglucosamine kinase: Nagk (138125632).
- alpha-D-Glucose 6-phosphate <=> D-Fructose 6-phosphate (R13199, EC 5.3.1.9). Catalysed by glucose-6-phosphate isomerase: Pgi (138124301).
- N-Acetyl-D-galactosamine => N-Acetyl-alpha-D-galactosamine 1-phosphate. N-Acetyl-D-galactosamine + ATP <=> N-Acetyl-alpha-D-galactosamine 1-phosphate + ADP (R08967, EC 2.7.1.157). Catalysed by N-acetylgalactosamine kinase: Galk (138126339).

Modules complete in this genome:
- UDP-Glc biosynthesis, Glc => UDP-Glc (M00549)
- UDP-Gal biosynthesis, Gal => UDP-Gal (M00554)
- UDP-GlcNAc biosynthesis, eukaryotes, Fru-6P => UDP-GlcNAc (M00892)
- GDP-L-Fuc biosynthesis, GDP-Man => GDP-L-Fuc (M01016)
- UDP-GlcNAc biosynthesis, GlcNAc => UDP-GlcNAc (M01003)
- GDP-Man biosynthesis, Man => GDP-Man (M01015)
